# Metabolic pathways - Geobacillus sp. C56-T3 (part 2 of 8)
KEGG pathway gct01100
Organism: Geobacillus sp. C56-T3 (Prokaryotes > Bacteria > Bacilli > Geobacillus)
Derived from the reference map by orthology, which does not show that the pathway is active here.

De novo purine biosynthesis, PRPP + glutamine => IMP (module M00048, complete in this genome)
Step 10: 1-(5'-Phosphoribosyl)-5-amino-4-imidazolecarboxamide <=> 1-(5'-Phosphoribosyl)-5-formamido-4-imidazolecarboxamide. 10-Formyltetrahydrofolate + 1-(5'-Phosphoribosyl)-5-amino-4-imidazolecarboxamide <=> Tetrahydrofolate + 1-(5'-Phosphoribosyl)-5-formamido-4-imidazolecarboxamide (R04560, EC 2.1.2.3). Catalysed by phosphoribosylaminoimidazolecarboxamide formyltransferase / IMP cyclohydrolase: GC56T3_0318.
Step 11: 1-(5'-Phosphoribosyl)-5-formamido-4-imidazolecarboxamide <=> IMP. IMP + H2O <=> 1-(5'-Phosphoribosyl)-5-formamido-4-imidazolecarboxamide (R01127, EC 3.5.4.10). Catalysed by phosphoribosylaminoimidazolecarboxamide formyltransferase / IMP cyclohydrolase: GC56T3_0318.

Methionine salvage pathway (module M00034, complete in this genome)
Step 1: L-Methionine <=> S-Adenosyl-L-methionine. Orthophosphate + Diphosphate + S-Adenosyl-L-methionine <=> ATP + L-Methionine + H2O (R00177, EC 2.5.1.6). Catalysed by S-adenosylmethionine synthetase: GC56T3_0644.
Step 2: S-Adenosyl-L-methionine <=> S-Adenosylmethioninamine. S-Adenosyl-L-methionine + H+ <=> S-Adenosylmethioninamine + CO2 (R00178, EC 4.1.1.50). Catalysed by S-adenosylmethionine decarboxylase: GC56T3_0767.
Step 3: S-Adenosylmethioninamine <=> 5'-Methylthioadenosine. S-Adenosylmethioninamine + Putrescine <=> 5'-Methylthioadenosine + Spermidine (R01920, EC 2.5.1.16). Catalysed by spermidine synthase: GC56T3_1802, GC56T3_3389.
Step 4: 5'-Methylthioadenosine <=> 5-Methylthio-D-ribose. 5'-Methylthioadenosine + H2O <=> Adenine + 5-Methylthio-D-ribose (R01401, EC 3.2.2.9). Catalysed by adenosylhomocysteine nucleosidase: GC56T3_0950.
Step 5: 5-Methylthio-D-ribose <=> S-Methyl-5-thio-D-ribose 1-phosphate. ATP + 5-Methylthio-D-ribose <=> ADP + S-Methyl-5-thio-D-ribose 1-phosphate (R04143, EC 2.7.1.100). Catalysed by 5-methylthioribose kinase: GC56T3_2605.
  Alternative to steps 4-5: 5'-Methylthioadenosine <=> S-Methyl-5-thio-D-ribose 1-phosphate. 5'-Methylthioadenosine + Orthophosphate <=> Adenine + S-Methyl-5-thio-D-ribose 1-phosphate (R01402, EC 2.4.2.28). Catalysed by purine-nucleoside/S-methyl-5'-thioadenosine phosphorylase / adenosine deaminase: GC56T3_2443.
Step 6: S-Methyl-5-thio-D-ribose 1-phosphate <=> S-Methyl-5-thio-D-ribulose 1-phosphate (R04420, EC 5.3.1.23). Catalysed by methylthioribose-1-phosphate isomerase: GC56T3_2606.
Step 7: S-Methyl-5-thio-D-ribulose 1-phosphate <=> 2,3-Diketo-5-methylthiopentyl-1-phosphate. S-Methyl-5-thio-D-ribulose 1-phosphate <=> 2,3-Diketo-5-methylthiopentyl-1-phosphate + H2O (R07392, EC 4.2.1.109). Catalysed by methylthioribulose-1-phosphate dehydratase: GC56T3_2600.
Step 8: 2,3-Diketo-5-methylthiopentyl-1-phosphate <=> 2-Hydroxy-3-keto-5-methylthiopentenyl-1-phosphate (R07393, EC 5.3.2.5). Catalysed by 2,3-diketo-5-methylthiopentyl-1-phosphate enolase: GC56T3_2602.
Step 9: 2-Hydroxy-3-keto-5-methylthiopentenyl-1-phosphate <=> 1,2-Dihydroxy-5-(methylthio)pent-1-en-3-one. 2-Hydroxy-3-keto-5-methylthiopentenyl-1-phosphate + H2O <=> 1,2-Dihydroxy-5-(methylthio)pent-1-en-3-one + Orthophosphate (R07394, EC 3.1.3.87). Catalysed by 2-hydroxy-3-keto-5-methylthiopentenyl-1-phosphate phosphatase: GC56T3_2601.
Step 10: 1,2-Dihydroxy-5-(methylthio)pent-1-en-3-one <=> 4-Methylthio-2-oxobutanoic acid. 1,2-Dihydroxy-5-(methylthio)pent-1-en-3-one + Oxygen <=> 4-Methylthio-2-oxobutanoic acid + Formate (R07364, EC 1.13.11.54). Catalysed by 1,2-dihydroxy-3-keto-5-methylthiopentene dioxygenase: GC56T3_2599.
Step 11: 4-Methylthio-2-oxobutanoic acid => L-Methionine. L-Glutamine + 4-Methylthio-2-oxobutanoic acid <=> 2-Oxoglutaramate + L-Methionine (R12507, EC 2.6.1.117). Catalysed by L-glutamine---4-(methylsulfanyl)-2-oxobutanoate aminotransferase: GC56T3_2603.

Glycolysis (Embden-Meyerhof pathway), glucose => pyruvate (module M00001, complete in this genome)
Step 1: alpha-D-Glucose <=> alpha-D-Glucose 6-phosphate. ATP + alpha-D-Glucose <=> ADP + alpha-D-Glucose 6-phosphate (R01786, EC 2.7.1.2). Catalysed by glucokinase: GC56T3_1045.
Step 2: alpha-D-Glucose 6-phosphate <=> D-Fructose 6-phosphate (R13199, EC 5.3.1.9). Catalysed by glucose-6-phosphate isomerase: GC56T3_0579.
Step 3: D-Fructose 6-phosphate <=> D-Fructose 1,6-bisphosphate. ATP + D-Fructose 6-phosphate <=> ADP + D-Fructose 1,6-bisphosphate (R00756, EC 2.7.1.11). Catalysed by 6-phosphofructokinase 1: GC56T3_0753.
Step 4: D-Fructose 1,6-bisphosphate <=> Glycerone phosphate + D-Glyceraldehyde 3-phosphate (R01068, EC 4.1.2.13). Catalysed by fructose-bisphosphate aldolase, class II: GC56T3_3371.
Step 5: Glycerone phosphate <=> D-Glyceraldehyde 3-phosphate. D-Glyceraldehyde 3-phosphate <=> Glycerone phosphate (R01015, EC 5.3.1.1). Catalysed by triosephosphate isomerase (TIM): GC56T3_3075.
Step 6: D-Glyceraldehyde 3-phosphate <=> 3-Phospho-D-glyceroyl phosphate. D-Glyceraldehyde 3-phosphate + Orthophosphate + NAD+ <=> 3-Phospho-D-glyceroyl phosphate + NADH + H+ (R01061, EC 1.2.1.12, 1.2.1.59). Catalysed by glyceraldehyde 3-phosphate dehydrogenase (phosphorylating): GC56T3_3077; glyceraldehyde-3-phosphate dehydrogenase (NAD(P)+) (phosphorylating): GC56T3_0766. Alternatively: D-Glyceraldehyde 3-phosphate + Orthophosphate + NADP+ <=> 3-Phospho-D-glyceroyl phosphate + NADPH + H+ (R01063, EC 1.2.1.59). Catalysed by glyceraldehyde-3-phosphate dehydrogenase (NAD(P)+) (phosphorylating): GC56T3_0766.
Step 7: 3-Phospho-D-glyceroyl phosphate <=> 3-Phospho-D-glycerate. ATP + 3-Phospho-D-glycerate <=> ADP + 3-Phospho-D-glyceroyl phosphate (R01512, EC 2.7.2.3). Catalysed by phosphoglycerate kinase: GC56T3_3076.
Step 8: 3-Phospho-D-glycerate <=> 2-Phospho-D-glycerate. 2-Phospho-D-glycerate <=> 3-Phospho-D-glycerate (R01518, EC 5.4.2.12). Catalysed by 2,3-bisphosphoglycerate-independent phosphoglycerate mutase: GC56T3_3074.
Step 9: 2-Phospho-D-glycerate <=> Phosphoenolpyruvate. 2-Phospho-D-glycerate <=> Phosphoenolpyruvate + H2O (R00658, EC 4.2.1.11). Catalysed by enolase 1/2/3: GC56T3_3073.
Step 10: Phosphoenolpyruvate <=> Pyruvate. ATP + Pyruvate <=> ADP + Phosphoenolpyruvate (R00200, EC 2.7.1.40). Catalysed by pyruvate kinase: GC56T3_0485, GC56T3_0754.

Histidine biosynthesis, PRPP => histidine (module M00026, complete in this genome)
Step 1: 5-Phospho-alpha-D-ribose 1-diphosphate <=> 1-(5-Phospho-D-ribosyl)-ATP. 1-(5-Phospho-D-ribosyl)-ATP + Diphosphate <=> ATP + 5-Phospho-alpha-D-ribose 1-diphosphate (R01071, EC 2.4.2.17). Catalysed by ATP phosphoribosyltransferase: GC56T3_3097; ATP phosphoribosyltransferase regulatory subunit: GC56T3_3098.
Step 2: 1-(5-Phospho-D-ribosyl)-ATP <=> Phosphoribosyl-AMP. 1-(5-Phospho-D-ribosyl)-ATP + H2O <=> Phosphoribosyl-AMP + Diphosphate (R04035, EC 3.6.1.31). Catalysed by phosphoribosyl-AMP cyclohydrolase / phosphoribosyl-ATP pyrophosphohydrolase: GC56T3_3091.
Step 3: Phosphoribosyl-AMP <=> 5-(5-Phospho-D-ribosylaminoformimino)-1-(5-phosphoribosyl)-imidazole-4-carboxamide. Phosphoribosyl-AMP + H2O <=> 5-(5-Phospho-D-ribosylaminoformimino)-1-(5-phosphoribosyl)-imidazole-4-carboxamide (R04037, EC 3.5.4.19). Catalysed by phosphoribosyl-AMP cyclohydrolase / phosphoribosyl-ATP pyrophosphohydrolase: GC56T3_3091.
Step 4: 5-(5-Phospho-D-ribosylaminoformimino)-1-(5-phosphoribosyl)-imidazole-4-carboxamide <=> N-(5'-Phospho-D-1'-ribulosylformimino)-5-amino-1-(5''-phospho-D-ribosyl)-4-imidazolecarboxamide (R04640, EC 5.3.1.16). Catalysed by phosphoribosylformimino-5-aminoimidazole carboxamide ribotide isomerase: GC56T3_3093.
Step 5: N-(5'-Phospho-D-1'-ribulosylformimino)-5-amino-1-(5''-phospho-D-ribosyl)-4-imidazolecarboxamide <=> D-erythro-1-(Imidazol-4-yl)glycerol 3-phosphate. N-(5'-Phospho-D-1'-ribulosylformimino)-5-amino-1-(5''-phospho-D-ribosyl)-4-imidazolecarboxamide + L-Glutamine <=> D-erythro-1-(Imidazol-4-yl)glycerol 3-phosphate + 1-(5'-Phosphoribosyl)-5-amino-4-imidazolecarboxamide + L-Glutamate (R04558, EC 4.3.2.10). Catalysed by imidazole glycerol-phosphate synthase subunit HisF: GC56T3_3092; imidazole glycerol-phosphate synthase subunit HisH: GC56T3_3094.
Step 6: D-erythro-1-(Imidazol-4-yl)glycerol 3-phosphate <=> 3-(Imidazol-4-yl)-2-oxopropyl phosphate. D-erythro-1-(Imidazol-4-yl)glycerol 3-phosphate <=> 3-(Imidazol-4-yl)-2-oxopropyl phosphate + H2O (R03457, EC 4.2.1.19). Catalysed by imidazoleglycerol-phosphate dehydratase: GC56T3_3095.
Step 7: 3-(Imidazol-4-yl)-2-oxopropyl phosphate <=> L-Histidinol phosphate. L-Histidinol phosphate + 2-Oxoglutarate <=> 3-(Imidazol-4-yl)-2-oxopropyl phosphate + L-Glutamate (R03243, EC 2.6.1.9). Catalysed by histidinol-phosphate aminotransferase: GC56T3_1304.
Step 8: L-Histidinol phosphate <=> L-Histidinol. L-Histidinol phosphate + H2O <=> L-Histidinol + Orthophosphate (R03013, EC 3.1.3.15). Catalysed by histidinol-phosphatase (PHP family): GC56T3_0694, GC56T3_1253.
Step 9: L-Histidinol <=> L-Histidinal. L-Histidinol + NAD+ <=> L-Histidinal + NADH + H+ (R03012, EC 1.1.1.23). Catalysed by histidinol dehydrogenase: GC56T3_3096.
Step 10: L-Histidinal <=> L-Histidine. L-Histidinal + H2O + NAD+ <=> L-Histidine + NADH + H+ (R01163, EC 1.1.1.23). Catalysed by histidinol dehydrogenase: GC56T3_3096.

Lysine biosynthesis, acetyl-DAP pathway, aspartate => lysine (module M00525, complete in this genome)
Step 1: L-Aspartate <=> 4-Phospho-L-aspartate. ATP + L-Aspartate <=> ADP + 4-Phospho-L-aspartate (R00480, EC 2.7.2.4). Catalysed by aspartate kinase: GC56T3_2277, GC56T3_3207.
Step 2: 4-Phospho-L-aspartate <=> L-Aspartate 4-semialdehyde. L-Aspartate 4-semialdehyde + Orthophosphate + NADP+ <=> 4-Phospho-L-aspartate + NADPH + H+ (R02291, EC 1.2.1.11). Catalysed by aspartate-semialdehyde dehydrogenase: GC56T3_2278.
Step 3: L-Aspartate 4-semialdehyde <=> (2S,4S)-4-Hydroxy-2,3,4,5-tetrahydrodipicolinate. L-Aspartate 4-semialdehyde + Pyruvate <=> (2S,4S)-4-Hydroxy-2,3,4,5-tetrahydrodipicolinate + H2O (R10147, EC 4.3.3.7). Catalysed by 4-hydroxy-tetrahydrodipicolinate synthase: GC56T3_0472, GC56T3_2276.
Step 4: (2S,4S)-4-Hydroxy-2,3,4,5-tetrahydrodipicolinate <=> 2,3,4,5-Tetrahydrodipicolinate. 2,3,4,5-Tetrahydrodipicolinate + NAD+ + H2O <=> (2S,4S)-4-Hydroxy-2,3,4,5-tetrahydrodipicolinate + NADH + H+ (R04198, EC 1.17.1.8). Catalysed by 4-hydroxy-tetrahydrodipicolinate reductase: GC56T3_1317. Alternatively: 2,3,4,5-Tetrahydrodipicolinate + NADP+ + H2O <=> (2S,4S)-4-Hydroxy-2,3,4,5-tetrahydrodipicolinate + NADPH + H+ (R04199, EC 1.17.1.8). Catalysed by 4-hydroxy-tetrahydrodipicolinate reductase: GC56T3_1317.
Step 5: 2,3,4,5-Tetrahydrodipicolinate <=> N-Acetyl-L-2-amino-6-oxopimelate. 2,3,4,5-Tetrahydrodipicolinate + Acetyl-CoA + H2O <=> N-Acetyl-L-2-amino-6-oxopimelate + CoA (R04364, EC 2.3.1.89). Catalysed by tetrahydrodipicolinate N-acetyltransferase: GC56T3_2523.
Step 6: N-Acetyl-L-2-amino-6-oxopimelate <=> N6-Acetyl-LL-2,6-diaminoheptanedioate. N6-Acetyl-LL-2,6-diaminoheptanedioate + 2-Oxoglutarate <=> N-Acetyl-L-2-amino-6-oxopimelate + L-Glutamate (R04467, EC 2.6.1.-). Catalysed by aminotransferase: GC56T3_2537.
Step 7: N6-Acetyl-LL-2,6-diaminoheptanedioate <=> LL-2,6-Diaminoheptanedioate. N6-Acetyl-LL-2,6-diaminoheptanedioate + H2O <=> Acetate + LL-2,6-Diaminoheptanedioate (R02733, EC 3.5.1.47). Catalysed by N-acetyldiaminopimelate deacetylase: GC56T3_2522.
Step 8: LL-2,6-Diaminoheptanedioate <=> meso-2,6-Diaminoheptanedioate (R02735, EC 5.1.1.7). Catalysed by diaminopimelate epimerase: GC56T3_0548.
Step 9: meso-2,6-Diaminoheptanedioate <=> L-Lysine. meso-2,6-Diaminoheptanedioate <=> L-Lysine + CO2 (R00451, EC 4.1.1.20). Catalysed by diaminopimelate decarboxylase: GC56T3_1203.

Cobalamin biosynthesis, cobyrinate a,c-diamide => cobalamin (module M00122, complete in this genome)
Step 1: Cob(II)yrinate a,c diamide <=> Adenosyl cobyrinate a,c diamide. 2 ATP + 2 Cob(II)yrinate a,c diamide + [Reduced NADPH---hemoprotein reductase] <=> 2 Triphosphate + 2 Adenosyl cobyrinate a,c diamide + [Oxidized NADPH---hemoprotein reductase] (R12184, EC 2.5.1.17). Catalysed by cob(I)alamin adenosyltransferase: GC56T3_1247; cob(I)alamin adenosyltransferase: GC56T3_1749.
Step 2: Adenosyl cobyrinate a,c diamide <=> Adenosyl cobyrinate hexaamide. Adenosyl cobyrinate a,c diamide + 4 L-Glutamine + 4 ATP + 4 H2O <=> Adenosyl cobyrinate hexaamide + 4 L-Glutamate + 4 Orthophosphate + 4 ADP (R05225, EC 6.3.5.10). Catalysed by adenosylcobyric acid synthase: GC56T3_1745.
Step 3: Adenosyl cobyrinate hexaamide <=> Adenosyl cobinamide. ATP + Adenosyl cobyrinate hexaamide + (R)-1-Aminopropan-2-ol <=> ADP + Orthophosphate + Adenosyl cobinamide (R07302, EC 6.3.1.10). Catalysed by adenosylcobinamide-phosphate synthase: GC56T3_1241.
Step 4: Adenosyl cobinamide <=> Adenosyl cobinamide phosphate. Adenosyl cobinamide + ATP <=> Adenosyl cobinamide phosphate + ADP (R05221, EC 2.7.1.156). Catalysed by adenosylcobinamide kinase / adenosylcobinamide-phosphate guanylyltransferase: GC56T3_1243, GC56T3_1246. Alternatively: Adenosyl cobinamide + GTP <=> Adenosyl cobinamide phosphate + GDP (R06558, EC 2.7.1.156). Catalysed by adenosylcobinamide kinase / adenosylcobinamide-phosphate guanylyltransferase: GC56T3_1243, GC56T3_1246.
  Alternative to steps 3-4: Adenosyl cobyrinate hexaamide <=> Adenosyl cobinamide phosphate. Adenosyl cobyrinate hexaamide + D-1-Aminopropan-2-ol O-phosphate + ATP <=> Adenosyl cobinamide phosphate + ADP + Orthophosphate (R06529, EC 6.3.1.10). Catalysed by adenosylcobinamide-phosphate synthase: GC56T3_1241.
Step 5: Adenosyl cobinamide phosphate <=> Adenosine-GDP-cobinamide. Adenosyl cobinamide phosphate + GTP <=> Adenosine-GDP-cobinamide + Diphosphate (R05222, EC 2.7.7.62). Catalysed by adenosylcobinamide kinase / adenosylcobinamide-phosphate guanylyltransferase: GC56T3_1243, GC56T3_1246.
Step 6: New starting compound: Dimethylbenzimidazole <=> N1-(5-Phospho-alpha-D-ribosyl)-5,6-dimethylbenzimidazole. Nicotinate D-ribonucleotide + Dimethylbenzimidazole <=> Nicotinate + N1-(5-Phospho-alpha-D-ribosyl)-5,6-dimethylbenzimidazole + H+ (R04148, EC 2.4.2.21). Catalysed by nicotinate-nucleotide--dimethylbenzimidazole phosphoribosyltransferase: GC56T3_1747.
Step 7: N1-(5-Phospho-alpha-D-ribosyl)-5,6-dimethylbenzimidazole <=> alpha-Ribazole. N1-(5-Phospho-alpha-D-ribosyl)-5,6-dimethylbenzimidazole + H2O <=> alpha-Ribazole + Orthophosphate (R04594, EC 3.1.3.73). Catalysed by alpha-ribazole phosphatase: GC56T3_1245.
Step 8: Adenosine-GDP-cobinamide + alpha-Ribazole <=> Cobamide coenzyme. Cobamide coenzyme + GMP <=> Adenosine-GDP-cobinamide + alpha-Ribazole (R05223, EC 2.7.8.26). Catalysed by adenosylcobinamide-GDP ribazoletransferase: GC56T3_1244.

Riboflavin biosynthesis, plants and bacteria, GTP => riboflavin/FMN/FAD (module M00125, complete in this genome)
Step 1: GTP <=> 2,5-Diamino-6-(5-phospho-D-ribosylamino)pyrimidin-4(3H)-one. GTP + 4 H2O <=> Formate + 2,5-Diamino-6-(5-phospho-D-ribosylamino)pyrimidin-4(3H)-one + 2 Orthophosphate (R00425, EC 3.5.4.25). Catalysed by 3,4-dihydroxy 2-butanone 4-phosphate synthase / GTP cyclohydrolase II: GC56T3_1208.
Step 2: 2,5-Diamino-6-(5-phospho-D-ribosylamino)pyrimidin-4(3H)-one <=> 5-Amino-6-(5'-phosphoribosylamino)uracil. 2,5-Diamino-6-(5-phospho-D-ribosylamino)pyrimidin-4(3H)-one + H2O <=> 5-Amino-6-(5'-phosphoribosylamino)uracil + Ammonia (R03459, EC 3.5.4.26). Catalysed by diaminohydroxyphosphoribosylaminopyrimidine deaminase / 5-amino-6-(5-phosphoribosylamino)uracil reductase: GC56T3_1206.
Step 3: 5-Amino-6-(5'-phosphoribosylamino)uracil <=> 5-Amino-6-(5'-phospho-D-ribitylamino)uracil. 5-Amino-6-(5'-phospho-D-ribitylamino)uracil + NADP+ <=> 5-Amino-6-(5'-phosphoribosylamino)uracil + NADPH + H+ (R03458, EC 1.1.1.193). Catalysed by diaminohydroxyphosphoribosylaminopyrimidine deaminase / 5-amino-6-(5-phosphoribosylamino)uracil reductase: GC56T3_1206.
Step 4: 5-Amino-6-(5'-phospho-D-ribitylamino)uracil <=> 5-Amino-6-(1-D-ribitylamino)uracil. 5-Amino-6-(5'-phospho-D-ribitylamino)uracil + H2O <=> 5-Amino-6-(1-D-ribitylamino)uracil + Orthophosphate (R07280, EC 3.1.3.104). Catalysed by 5-amino-6-(5-phospho-D-ribitylamino)uracil phosphatase: GC56T3_2799.
Step 5: New starting compound: D-Ribulose 5-phosphate <=> L-3,4-Dihydroxybutan-2-one 4-phosphate. D-Ribulose 5-phosphate <=> L-3,4-Dihydroxybutan-2-one 4-phosphate + Formate (R07281, EC 4.1.99.12). Catalysed by 3,4-dihydroxy 2-butanone 4-phosphate synthase / GTP cyclohydrolase II: GC56T3_1208.
Step 6: 5-Amino-6-(1-D-ribitylamino)uracil + L-3,4-Dihydroxybutan-2-one 4-phosphate <=> 6,7-Dimethyl-8-(D-ribityl)lumazine. 5-Amino-6-(1-D-ribitylamino)uracil + L-3,4-Dihydroxybutan-2-one 4-phosphate <=> 6,7-Dimethyl-8-(D-ribityl)lumazine + 2 H2O + Orthophosphate (R04457, EC 2.5.1.78). Catalysed by 6,7-dimethyl-8-ribityllumazine synthase: GC56T3_1209.
Step 7: 6,7-Dimethyl-8-(D-ribityl)lumazine <=> Riboflavin. 2 6,7-Dimethyl-8-(D-ribityl)lumazine <=> Riboflavin + 5-Amino-6-(1-D-ribitylamino)uracil (R00066, EC 2.5.1.9). Catalysed by riboflavin synthase: GC56T3_1207.
Step 8: Riboflavin <=> FMN. ATP + Riboflavin <=> ADP + FMN (R00549, EC 2.7.1.26). Catalysed by riboflavin kinase / FMN adenylyltransferase: GC56T3_2286.
Step 9: FMN <=> FAD. ATP + FMN <=> Diphosphate + FAD (R00161, EC 2.7.7.2). Catalysed by riboflavin kinase / FMN adenylyltransferase: GC56T3_2286.

Gluconeogenesis, oxaloacetate => fructose-6P (module M00003, complete in this genome)
Step 1: Oxaloacetate <=> Phosphoenolpyruvate. ATP + Oxaloacetate <=> ADP + Phosphoenolpyruvate + CO2 (R00341, EC 4.1.1.49). Catalysed by phosphoenolpyruvate carboxykinase (ATP): GC56T3_0643.
Step 2: Phosphoenolpyruvate <=> 2-Phospho-D-glycerate. Reaction R00658 (GC56T3_3073), as in step 9 of module M00001.
Step 3: 2-Phospho-D-glycerate <=> 3-Phospho-D-glycerate. Reaction R01518 (GC56T3_3074), as in step 8 of module M00001.
Step 4: 3-Phospho-D-glycerate <=> 3-Phospho-D-glyceroyl phosphate. Reaction R01512 (GC56T3_3076), as in step 7 of module M00001.
Step 5: 3-Phospho-D-glyceroyl phosphate <=> D-Glyceraldehyde 3-phosphate. Reaction R01061 (GC56T3_3077, GC56T3_0766), as in step 6 of module M00001. Alternatively: Reaction R01063 (GC56T3_0766), as in step 6 of module M00001.
Step 6: D-Glyceraldehyde 3-phosphate <=> Glycerone phosphate. Reaction R01015 (GC56T3_3075), as in step 5 of module M00001.
Step 7: Glycerone phosphate + D-Glyceraldehyde 3-phosphate <=> D-Fructose 1,6-bisphosphate. Reaction R01068 (GC56T3_3371), as in step 4 of module M00001.
Step 8: D-Fructose 1,6-bisphosphate <=> D-Fructose 6-phosphate. D-Fructose 1,6-bisphosphate + H2O <=> D-Fructose 6-phosphate + Orthophosphate (R00762, EC 3.1.3.11). Catalysed by fructose-1,6-bisphosphatase II: GC56T3_3368.

Menaquinone biosynthesis, chorismate (+ polyprenyl-PP) => menaquinol (module M00116, complete in this genome)
Step 1: Chorismate <=> Isochorismate (R01717, EC 5.4.4.2). Catalysed by menaquinone-specific isochorismate synthase: GC56T3_0611.
Step 2: Isochorismate <=> 2-Succinyl-5-enolpyruvyl-6-hydroxy-3-cyclohexene-1-carboxylate. Isochorismate + 2-Oxoglutarate <=> 2-Succinyl-5-enolpyruvyl-6-hydroxy-3-cyclohexene-1-carboxylate + CO2 (R08165, EC 2.2.1.9). Catalysed by 2-succinyl-5-enolpyruvyl-6-hydroxy-3-cyclohexene-1-carboxylate synthase: GC56T3_0612.
Step 3: 2-Succinyl-5-enolpyruvyl-6-hydroxy-3-cyclohexene-1-carboxylate <=> (1R,6R)-6-Hydroxy-2-succinylcyclohexa-2,4-diene-1-carboxylate. 2-Succinyl-5-enolpyruvyl-6-hydroxy-3-cyclohexene-1-carboxylate <=> (1R,6R)-6-Hydroxy-2-succinylcyclohexa-2,4-diene-1-carboxylate + Pyruvate (R08166, EC 4.2.99.20). Catalysed by 2-succinyl-6-hydroxy-2,4-cyclohexadiene-1-carboxylate synthase: GC56T3_0613.
Step 4: (1R,6R)-6-Hydroxy-2-succinylcyclohexa-2,4-diene-1-carboxylate <=> 2-Succinylbenzoate. 2-Succinylbenzoate + H2O <=> (1R,6R)-6-Hydroxy-2-succinylcyclohexa-2,4-diene-1-carboxylate (R04031, EC 4.2.1.113). Catalysed by o-succinylbenzoate synthase: GC56T3_2630.
Step 5: 2-Succinylbenzoate <=> 2-Succinylbenzoyl-CoA. ATP + 2-Succinylbenzoate + CoA <=> AMP + Diphosphate + 2-Succinylbenzoyl-CoA (R04030, EC 6.2.1.26). Catalysed by o-succinylbenzoate---CoA ligase: GC56T3_0615.
Step 6: 2-Succinylbenzoyl-CoA <=> 1,4-Dihydroxy-2-naphthoyl-CoA. 2-Succinylbenzoyl-CoA <=> 1,4-Dihydroxy-2-naphthoyl-CoA + H2O (R07263, EC 4.1.3.36). Catalysed by naphthoate synthase: GC56T3_0614.
Step 7: 1,4-Dihydroxy-2-naphthoyl-CoA <=> 1,4-Dihydroxy-2-naphthoate. 1,4-Dihydroxy-2-naphthoyl-CoA + H2O <=> 1,4-Dihydroxy-2-naphthoate + CoA (R07262, EC 3.1.2.28). Catalysed by 1,4-dihydroxy-2-naphthoyl-CoA hydrolase: GC56T3_1947.
Step 8: 1,4-Dihydroxy-2-naphthoate + all-trans-Polyprenyl diphosphate <=> Demethylmenaquinol. all-trans-Polyprenyl diphosphate + 1,4-Dihydroxy-2-naphthoate <=> Demethylmenaquinol + Diphosphate + CO2 (R10757, EC 2.5.1.74). Catalysed by 1,4-dihydroxy-2-naphthoate polyprenyltransferase: GC56T3_0610.
Step 9: Demethylmenaquinol <=> Menaquinol. Demethylmenaquinol + S-Adenosyl-L-methionine <=> Menaquinol + S-Adenosyl-L-homocysteine (R09736, EC 2.1.1.163). Catalysed by demethylmenaquinone methyltransferase / 2-methoxy-6-polyprenyl-1,4-benzoquinol methylase: GC56T3_1291.

Methionine biosynthesis, aspartate => homoserine => methionine (module M00017, complete in this genome)
Step 1: L-Aspartate <=> 4-Phospho-L-aspartate. Reaction R00480 (GC56T3_2277, GC56T3_3207), as in step 1 of module M00525.
Step 2: 4-Phospho-L-aspartate <=> L-Aspartate 4-semialdehyde. Reaction R02291 (GC56T3_2278), as in step 2 of module M00525.
Step 3: L-Aspartate 4-semialdehyde <=> L-Homoserine. L-Homoserine + NAD+ <=> L-Aspartate 4-semialdehyde + NADH + H+ (R01773, EC 1.1.1.3). Catalysed by homoserine dehydrogenase: GC56T3_0541. Alternatively: L-Homoserine + NADP+ <=> L-Aspartate 4-semialdehyde + NADPH + H+ (R01775, EC 1.1.1.3). Catalysed by homoserine dehydrogenase: GC56T3_0541.
Step 4: L-Homoserine <=> O-Succinyl-L-homoserine. Succinyl-CoA + L-Homoserine <=> CoA + O-Succinyl-L-homoserine (R01777, EC 2.3.1.46). Catalysed by homoserine O-succinyltransferase/O-acetyltransferase: GC56T3_1752.
Step 5: O-Succinyl-L-homoserine <=> L-Cystathionine. O-Succinyl-L-homoserine + L-Cysteine <=> L-Cystathionine + Succinate (R03260, EC 2.5.1.48). Catalysed by cystathionine gamma-synthase: GC56T3_2679.
Step 6: From the product of step 3: L-Homoserine <=> O-Phospho-L-homoserine. ATP + L-Homoserine <=> ADP + O-Phospho-L-homoserine (R01771, EC 2.7.1.39). Catalysed by homoserine kinase: GC56T3_0543.
Step 7: O-Phospho-L-homoserine <=> L-Cystathionine. Reaction R13363. No gene is listed for this step.
Step 8: L-Cystathionine <=> L-Homocysteine. L-Cystathionine + H2O <=> L-Homocysteine + Ammonia + Pyruvate (R01286, EC 4.4.1.13). Catalysed by cysteine-S-conjugate beta-lyase: GC56T3_2678; cysteine-S-conjugate beta-lyase: GC56T3_0572.
Step 9: L-Homocysteine <=> L-Methionine. 5-Methyltetrahydrofolate + L-Homocysteine <=> Tetrahydrofolate + L-Methionine (R00946, EC 2.1.1.13). Catalysed by 5-methyltetrahydrofolate--homocysteine methyltransferase: GC56T3_2829; methionine synthase / methylenetetrahydrofolate reductase (NADH): GC56T3_2828.

Heme biosynthesis, bacteria, glutamyl-tRNA => coproporphyrin III => heme (module M00926, complete in this genome)
Step 1: L-Glutamyl-tRNA(Glu) <=> (S)-4-Amino-5-oxopentanoate. L-Glutamyl-tRNA(Glu) + NADPH + H+ <=> (S)-4-Amino-5-oxopentanoate + tRNA(Glu) + NADP+ (R04109, EC 1.2.1.70). Catalysed by glutamyl-tRNA reductase: GC56T3_0844.
Step 2: (S)-4-Amino-5-oxopentanoate <=> 5-Aminolevulinate. 5-Aminolevulinate <=> (S)-4-Amino-5-oxopentanoate (R02272, EC 5.4.3.8). Catalysed by glutamate-1-semialdehyde 2,1-aminomutase: GC56T3_0849, GC56T3_2414, GC56T3_2996.
Step 3: 5-Aminolevulinate <=> Porphobilinogen. 2 5-Aminolevulinate <=> Porphobilinogen + 2 H2O (R00036, EC 4.2.1.24). Catalysed by porphobilinogen synthase: GC56T3_0848.
Step 4: Porphobilinogen <=> Hydroxymethylbilane. 4 Porphobilinogen + H2O <=> Hydroxymethylbilane + 4 Ammonia (R00084, EC 2.5.1.61). Catalysed by hydroxymethylbilane synthase: GC56T3_0846.
Step 5: Hydroxymethylbilane <=> Uroporphyrinogen III. Hydroxymethylbilane <=> Uroporphyrinogen III + H2O (R03165, EC 4.2.1.75). Catalysed by uroporphyrinogen-III synthase: GC56T3_0847, GC56T3_1708.
Step 6: Uroporphyrinogen III <=> Coproporphyrinogen III. Uroporphyrinogen III <=> Coproporphyrinogen III + 4 CO2 (R03197, EC 4.1.1.37). Catalysed by uroporphyrinogen decarboxylase: GC56T3_2900.
Step 7: Coproporphyrinogen III <=> Coproporphyrin III. Coproporphyrinogen III + 3 Oxygen <=> Coproporphyrin III + 3 Hydrogen peroxide (R04178, EC 1.3.3.15). Catalysed by protoporphyrinogen/coproporphyrinogen III oxidase: GC56T3_2898.
Step 8: Coproporphyrin III <=> Fe-coproporphyrin III. Fe-coproporphyrin III + 2 H+ <=> Coproporphyrin III + Fe2+ (R11329, EC 4.99.1.9). Catalysed by protoporphyrin/coproporphyrin ferrochelatase: GC56T3_2899.
Step 9: Fe-coproporphyrin III <=> Heme. Fe-coproporphyrin III + 2 Hydrogen peroxide <=> Heme + 2 CO2 + 4 H2O (R11522, EC 1.3.98.5). Catalysed by hydrogen peroxide-dependent heme synthase: GC56T3_3401.

Deoxyribonucleotide biosynthesis, ADP/GDP/CDP/UDP => dATP/dGTP/dCTP/dUTP (module M00053, complete in this genome)
Step 1: ADP <=> dADP. dADP + Thioredoxin disulfide + H2O <=> Thioredoxin + ADP (R02017, EC 1.17.4.1). Catalysed by ribonucleoside-diphosphate reductase alpha chain: GC56T3_1069, GC56T3_2645; ribonucleoside-diphosphate reductase beta chain: GC56T3_0721, GC56T3_2644.
Step 2: dADP <=> dATP. ATP + dADP <=> ADP + dATP (R01137, EC 2.7.4.6). Catalysed by nucleoside-diphosphate kinase: GC56T3_1293.
Step 3: New starting compound: GDP <=> dGDP. dGDP + Thioredoxin disulfide + H2O <=> GDP + Thioredoxin (R02019, EC 1.17.4.1). Catalysed by ribonucleoside-diphosphate reductase alpha chain: GC56T3_1069, GC56T3_2645; ribonucleoside-diphosphate reductase beta chain: GC56T3_0721, GC56T3_2644.
Step 4: dGDP <=> dGTP. ATP + dGDP <=> ADP + dGTP (R01857, EC 2.7.4.6). Catalysed by nucleoside-diphosphate kinase: GC56T3_1293.
Step 5: New starting compound: CDP <=> dCDP. dCDP + Thioredoxin disulfide + H2O <=> Thioredoxin + CDP (R02024, EC 1.17.4.1). Catalysed by ribonucleoside-diphosphate reductase alpha chain: GC56T3_1069, GC56T3_2645; ribonucleoside-diphosphate reductase beta chain: GC56T3_0721, GC56T3_2644.
Step 6: dCDP <=> dCTP. ATP + dCDP <=> ADP + dCTP (R02326, EC 2.7.4.6). Catalysed by nucleoside-diphosphate kinase: GC56T3_1293.
Step 7: New starting compound: UDP <=> dUDP. dUDP + Thioredoxin disulfide + H2O <=> Thioredoxin + UDP (R02018, EC 1.17.4.1). Catalysed by ribonucleoside-diphosphate reductase alpha chain: GC56T3_1069, GC56T3_2645; ribonucleoside-diphosphate reductase beta chain: GC56T3_0721, GC56T3_2644.
Step 8: dUDP <=> dUTP. ATP + dUDP <=> ADP + dUTP (R02331, EC 2.7.4.6). Catalysed by nucleoside-diphosphate kinase: GC56T3_1293.

Siroheme biosynthesis, glutamyl-tRNA => siroheme (module M00846, complete in this genome)
Step 1: L-Glutamyl-tRNA(Glu) <=> (S)-4-Amino-5-oxopentanoate. Reaction R04109 (GC56T3_0844), as in step 1 of module M00926.
Step 2: (S)-4-Amino-5-oxopentanoate <=> 5-Aminolevulinate. Reaction R02272 (GC56T3_0849, GC56T3_2414, GC56T3_2996), as in step 2 of module M00926.
Step 3: 5-Aminolevulinate <=> Porphobilinogen. Reaction R00036 (GC56T3_0848), as in step 3 of module M00926.
Step 4: Porphobilinogen <=> Hydroxymethylbilane. Reaction R00084 (GC56T3_0846), as in step 4 of module M00926.
Step 5: Hydroxymethylbilane <=> Uroporphyrinogen III. Reaction R03165 (GC56T3_0847, GC56T3_1708), as in step 5 of module M00926.
Step 6: Uroporphyrinogen III <=> Precorrin 2. 2 S-Adenosyl-L-methionine + Uroporphyrinogen III <=> 2 S-Adenosyl-L-homocysteine + Precorrin 2 (R03194, EC 2.1.1.107). Catalysed by uroporphyrin-III C-methyltransferase: GC56T3_1748, GC56T3_3058.
Step 7: Precorrin 2 <=> Sirohydrochlorin. Precorrin 2 + NAD+ <=> Sirohydrochlorin + NADH + H+ (R03947, EC 1.3.1.76). Catalysed by precorrin-2 dehydrogenase: GC56T3_3065.
Step 8: Sirohydrochlorin <=> Siroheme. Siroheme + 2 H+ <=> Fe2+ + Sirohydrochlorin (R02864, EC 4.99.1.4). Catalysed by sirohydrochlorin ferrochelatase: GC56T3_3059.

PreQ1 biosynthesis, GTP => 7-Aminomethyl-7-deazaguanine (module M00988, complete in this genome)
Step 1: GTP <=> Formamidopyrimidine nucleoside triphosphate. Reaction R00428 (GC56T3_1288), as in step 1 of module M00126.
Step 2: Formamidopyrimidine nucleoside triphosphate <=> 2,5-Diaminopyrimidine nucleoside triphosphate. Reaction R05046 (GC56T3_1288), as in step 2 of module M00126.
Step 3: 2,5-Diaminopyrimidine nucleoside triphosphate <=> 2,5-Diamino-6-(5'-triphosphoryl-3',4'-trihydroxy-2'-oxopentyl)-amino-4-oxopyrimidine. Reaction R05048 (GC56T3_1288), as in step 3 of module M00126.
Step 4: 2,5-Diamino-6-(5'-triphosphoryl-3',4'-trihydroxy-2'-oxopentyl)-amino-4-oxopyrimidine <=> 7,8-Dihydroneopterin 3'-triphosphate. Reaction R04639 (GC56T3_1288), as in step 4 of module M00126.
Step 5: 7,8-Dihydroneopterin 3'-triphosphate <=> 6-Carboxy-5,6,7,8-tetrahydropterin. 7,8-Dihydroneopterin 3'-triphosphate + H2O <=> 6-Carboxy-5,6,7,8-tetrahydropterin + Acetaldehyde + Triphosphate (R09959, EC 4.1.2.50). Catalysed by 6-pyruvoyltetrahydropterin/6-carboxytetrahydropterin synthase: GC56T3_2576.
Step 6: 6-Carboxy-5,6,7,8-tetrahydropterin <=> 7-Carboxy-7-carbaguanine. 6-Carboxy-5,6,7,8-tetrahydropterin <=> 7-Carboxy-7-carbaguanine + Ammonia (R10002, EC 4.3.99.3). Catalysed by 7-carboxy-7-deazaguanine synthase: GC56T3_2575.
Step 7: 7-Carboxy-7-carbaguanine <=> 7-Cyano-7-carbaguanine. 2 ATP + Ammonia + 7-Carboxy-7-carbaguanine <=> 2 AMP + 2 Diphosphate + 7-Cyano-7-carbaguanine (R09978, EC 6.3.4.20). Catalysed by 7-cyano-7-deazaguanine synthase: GC56T3_2577.
Step 8: 7-Cyano-7-carbaguanine <=> 7-Aminomethyl-7-carbaguanine. 7-Aminomethyl-7-carbaguanine + 2 NADP+ <=> 7-Cyano-7-carbaguanine + 2 NADPH + 2 H+ (R07605, EC 1.7.1.13). Catalysed by 7-cyano-7-deazaguanine reductase: GC56T3_2574.
